One subsystem of AGORA2 Staphylococcus aureus subsp aureus 21272, a genome-scale metabolic model of Staphylococcus aureus subsp aureus 21272, version 2.01: 23 reactions and 14 genes.

1. Carbamoyl-Phosphate Synthase (Glutamine-Hydrolysing), EC 6.3.5.5
   2 ATP + L-glutamine + H2O + Bicarbonate -> 2 ADP + Carbamoyl phosphate + L-glutamate + 2 H+ + phosphate  (cytosol)
   Genes: 904750.3.2353_1.peg or 904750.3.2354_4.peg

2. aspartate carbamoyltransferase, EC 2.1.3.2
   L-aspartate + Carbamoyl phosphate -> N-Carbamoyl-L-aspartate + H+ + phosphate  (cytosol)
   Genes: 904750.3.2356_5.peg

3. Dihydroorotase, EC 3.5.2.3
   (S)-dihydroorotate + H2O <-> N-Carbamoyl-L-aspartate + H+  (cytosol)
   Genes: 904750.3.2355_6.peg

4. CTP Synthase (Glutamine), EC 6.3.4.2
   ATP + L-glutamine + H2O + UTP -> ADP + CTP + L-glutamate + 2 H+ + phosphate  (cytosol)
   Genes: 904750.3.1426_19.peg

5. dihydoorotic acid dehydrogenase (quinone8), EC 1.3.5.2
   (S)-dihydroorotate + Ubiquinone-8 -> Orotate + Ubiquinol-8  (cytosol)
   Genes: 904750.3.584_12.peg

6. Orotidine-5-phosphate pyrophosphate phosphoribosyltransferase, EC 2.4.2.10
   Orotate + 5-Phospho-alpha-D-ribose 1-diphosphate -> Orotidine 5-phosphate + Diphosphate  (cytosol)
   Genes: 904750.3.2351_13.peg

7. Orotidine-5-Phosphate Decarboxylase, EC 4.1.1.23
   H+ + Orotidine 5-phosphate -> CO2 + UMP  (cytosol)
   Genes: 904750.3.2352_14.peg

8. dihydroorotic acid (menaquinone-8), EC 1.3.5.2
   (S)-dihydroorotate + Menaquinone 8 -> Menaquinol 8 + Orotate  (cytosol)
   Genes: 904750.3.584_12.peg

9. Uridine Kinase (ATP:Uridine), EC 2.7.1.213, 2.7.1.48
   ATP + Uridine -> ADP + H+ + UMP  (cytosol)
   Genes: SA21272_RS05750

10. cytidine kinase (dCTP:Cytidine), EC 2.7.1.48
   Cytidine + dCTP -> CMP + dCDP + H+  (cytosol)
   Genes: SA21272_RS05750

11. cytidine kinase (dUTP:Cytidine), EC 2.7.1.48
   Cytidine + dUTP -> CMP + dUDP + H+  (cytosol)
   Genes: SA21272_RS05750

12. cytidine kinase (dATP:Cytidine), EC 2.7.1.48
   Cytidine + dATP -> CMP + dADP + H+  (cytosol)
   Genes: SA21272_RS05750

13. cytidine kinase (dGTP:Cytidine), EC 2.7.1.48
   Cytidine + dGTP -> CMP + dGDP + H+  (cytosol)
   Genes: SA21272_RS05750

14. cytidine kinase (dTTP:Cytidine), EC 2.7.1.48
   Cytidine + dTTP -> CMP + dTDP + H+  (cytosol)
   Genes: SA21272_RS05750

15. uridine kinase (GTP:Uridine), EC 2.7.1.48
   GTP + Uridine -> GDP + H+ + UMP  (cytosol)
   Genes: SA21272_RS05750

16. uridine kinase (ITP:Uridine), EC 2.7.1.48
   ITP(3-) + Uridine -> H+ + IDP(3-) + UMP  (cytosol)
   Genes: SA21272_RS05750

17. uridine kinase (UTP:Uridine), EC 2.7.1.48
   Uridine + UTP -> H+ + UDP + UMP  (cytosol)
   Genes: SA21272_RS05750

18. uridine kinase (dCTP:Uridine), EC 2.7.1.48
   dCTP + Uridine -> dCDP + H+ + UMP  (cytosol)
   Genes: SA21272_RS05750

19. uridine kinase (dUTP:Uridine), EC 2.7.1.48
   dUTP + Uridine -> dUDP + H+ + UMP  (cytosol)
   Genes: SA21272_RS05750

20. uridine kinase (dATP:Uridine), EC 2.7.1.48
   dATP + Uridine -> dADP + H+ + UMP  (cytosol)
   Genes: SA21272_RS05750

21. uridine kinase (dGTP:Uridine), EC 2.7.1.48
   dGTP + Uridine -> dGDP + H+ + UMP  (cytosol)
   Genes: SA21272_RS05750

22. uridine kinase (dTTP:Uridine), EC 2.7.1.48
   dTTP + Uridine -> dTDP + H+ + UMP  (cytosol)
   Genes: SA21272_RS05750

23. yUMP synthetase, EC 4.2.1.70
   alpha-D-Ribose 5-phosphate + uracil <-> H2O + Pseudouridine 5-phosphate  (cytosol)
   Genes: (SA21272_RS12385 and SA21272_RS15445) or (unknown gene and SA21272_RS05175 and SA21272_RS06405 and unknown gene and SA21272_RS15820 and unknown gene)

Subsystem: Pyrimidine synthesis